Cardiolipin Biosynthesis CL(22:5(4Z,7Z,10Z,13Z,16Z)/20:2(11Z,14Z)/20:4(5Z,8Z,11Z,14Z)/22:5(4Z,7Z,10Z,13Z,16Z)) (SMP0247490)

Organism: Homo sapiens
Category: Metabolite Pathway / Metabolic

Summary
Cardiolipin (CL) is an important component of the inner mitochondrial membrane where it constitutes about 20% of the total lipid composition. It is essential for the optimal function of numerous enzymes that are involved in mitochondrial energy metabolism (Wikipedia). Cardiolipin biosynthesis occurs mainly in the mitochondria, but there also exists an alternative synthesis route for CDP-diacylglycerol that takes place in the endoplasmic reticulum. This second route may supplement this pathway. All membrane-localized enzymes are coloured dark green in the image. First, dihydroxyacetone phosphate (or glycerone phosphate) from glycolysis is used by the cytosolic enzyme glycerol-3-phosphate dehydrogenase [NAD(+)] to synthesize sn-glycerol 3-phosphate. Second, the mitochondrial outer membrane enzyme glycerol-3-phosphate acyltransferase esterifies an acyl-group to the sn-1 position of sn-glycerol 3-phosphate to form 1-acyl-sn-glycerol 3-phosphate (lysophosphatidic acid or LPA). Third, the enzyme 1-acyl-sn-glycerol-3-phosphate acyltransferase converts LPA into phosphatidic acid (PA or 1,2-diacyl-sn-glycerol 3-phosphate) by esterifying an acyl-group to the sn-2 position of the glycerol backbone. PA is then transferred to the inner mitochondrial membrane to continue cardiolipin synthesis. Fourth, magnesium-dependent phosphatidate cytidylyltransferase catalyzes the conversion of PA into CDP-diacylglycerol. Fifth, CDP-diacylglycerol--glycerol-3-phosphate 3-phosphatidyltransferase synthesizes phosphatidylglycerophosphate (PGP). Sixth, phosphatidylglycerophosphatase and protein-tyrosine phosphatase dephosphorylates PGP to form phosphatidylglycerol (PG). Last, cardiolipin synthase catalyzes the synthesis of cardiolipin by transferring a phosphatidyl group from a second CDP-diacylglycerol to PG. It requires a divalent metal cation cofactor.

Proteins
Glycerol-3-phosphate dehydrogenase [NAD(+)], cytoplasmic (GPD1, P21695); 1-Acyl-sn-glycerol-3-phosphate acyltransferase epsilon (AGPAT5, Q9NUQ2); Phosphatidate cytidylyltransferase 2 (CDS2, O95674); CDP-diacylglycerol--glycerol-3-phosphate 3-phosphatidyltransferase, mitochondrial (PGS1, Q32NB8); Phosphatidylglycerophosphatase and protein-tyrosine phosphatase 1 (PTPMT1, Q8WUK0); Cardiolipin synthase (CRLS1, Q9UJA2); Glycerol-3-phosphate acyltransferase

Genes in the diagram
GPAM

Metabolites
CDP-DG(20:4(5Z,8Z,11Z,14Z)/22:5(4Z,7Z,10Z,13Z,16Z)); Coenzyme A; Cytidine monophosphate; Cytidine triphosphate; Dihydroxyacetone phosphate; Eicosadienoyl-CoA; Glycerol 3-phosphate; Hydrogen Ion; LysoPA(22:5(4Z,7Z,10Z,13Z,16Z)/0:0); NAD; NADH; Osbondoyl-CoA; PA(22:5(4Z,7Z,10Z,13Z,16Z)/20:2(11Z,14Z)); PG(16:0/16:0); Phosphate; Pyrophosphate; Water

Reactions among these elements
1. Dihydroxyacetone phosphate + NADH => Glycerol 3-phosphate + NAD; catalysed by Glycerol-3-phosphate dehydrogenase [NAD(+)], cytoplasmic (GPD1)
2. Osbondoyl-CoA + Glycerol 3-phosphate => Coenzyme A + LysoPA(22:5(4Z,7Z,10Z,13Z,16Z)/0:0); catalysed by Glycerol-3-phosphate acyltransferase (GPAM)

References
PMID 16678169, PMID 21173190, PMID 22409430, PMID 16460752, PMID 24549054, PMID 7772607, PMID 14702039, PMID 17974005